KBase model GCF_000019725.1: Streptomycin biosynthesis
Organism: Methylobacterium radiotolerans JCM 2831
6 reactions and 8 genes.
The model file names no subsystems; reactions are grouped by the subsystem or pathway that their identifiers have in BiGG, VMH, KEGG or MetaCyc, so a group may be only a fragment of its pathway.

- Glucose-1-phosphate + TTP <=> PPi + dTDPglucose in the cytosol. dTTP:alpha-D-glucose-1-phosphate thymidylyltransferase (EC 2.7.7.24), encoded by rfbA.
- dTDPglucose => H2O + dTDP-4-oxo-6-deoxy-D-glucose in the cytosol. dTDPglucose 4,6-hydro-lyase (EC 4.2.1.46), encoded by rfbB.
- dTDP-4-oxo-6-deoxy-D-glucose <=> dTDP-4-oxo-L-rhamnose in the cytosol. dTDP-4-dehydro-6-deoxy-D-glucose 3,5-epimerase (EC 5.1.3.13), encoded by rfbC and MRAD2831_RS38225.
- NADP + dTDP-rhamnose <=> NADPH + H+ + dTDP-4-oxo-L-rhamnose in the cytosol. dTDP-6-deoxy-L-mannose:NADP+ 4-oxidoreductase (EC 1.1.1.133), encoded by rfbD.
- H2O + Inositol 3-phosphate => Phosphate + L-Inositol in the cytosol. 1D-myo-Inositol 3-phosphate phosphohydrolase (EC 3.1.3.25), encoded by MRAD2831_RS49395 and MRAD2831_RS58550.
- ATP + D-Glucose <=> ADP + H+ + D-glucose-6-phosphate in the cytosol. ATP:D-glucose 6-phosphotransferase (EC 2.7.1.1, 2.7.1.2), encoded by MRAD2831_RS59130.